# Fatty acid biosynthesis - Bacillus thuringiensis serovar chinensis CT-43
KEGG pathway btc00061
Organism: Bacillus thuringiensis serovar chinensis CT-43 (Prokaryotes > Bacteria > Bacilli > Bacillus)
Projected from a reference pathway through KEGG orthologs, so not all of it need apply to this organism.
Class: Metabolism > Lipid metabolism

Fatty acid biosynthesis, elongation (module M00083, complete in this genome):
1) Acetyl-[acyl-carrier protein] + Malonyl-[acyl-carrier protein] => Acetoacetyl-[acp]. Acetyl-[acyl-carrier protein] + Malonyl-[acyl-carrier protein] <=> Acetoacetyl-[acp] + CO2 + Acyl-carrier protein (R04355, EC 2.3.1.179). Catalysed by 3-oxoacyl-[acyl-carrier-protein] synthase II: fabF (CT43_CH1111).
2) Acetoacetyl-[acp] <=> (3R)-3-Hydroxybutanoyl-[acyl-carrier protein]. (3R)-3-Hydroxybutanoyl-[acyl-carrier protein] + NADP+ <=> Acetoacetyl-[acp] + NADPH + H+ (R04533, EC 1.1.1.100). Catalysed by 3-oxoacyl-[acyl-carrier protein] reductase: CT43_CH1710, CT43_CH3130, CT43_CH3251, fabG (CT43_CH3499), fabG (CT43_CH3728), fabG (CT43_CH3851), fabG (CT43_CH4645).
3) (3R)-3-Hydroxybutanoyl-[acyl-carrier protein] <=> But-2-enoyl-[acyl-carrier protein]. (3R)-3-Hydroxybutanoyl-[acyl-carrier protein] <=> But-2-enoyl-[acyl-carrier protein] + H2O (R04428, EC 4.2.1.59). Catalysed by 3-hydroxyacyl-[acyl-carrier-protein] dehydratase: CT43_CH2893, fabZ (CT43_CH5318).
4) But-2-enoyl-[acyl-carrier protein] <=> Butyryl-[acp]. Butyryl-[acp] + NAD+ <=> But-2-enoyl-[acyl-carrier protein] + NADH + H+ (R04429, EC 1.3.1.9). Catalysed by enoyl-[acyl-carrier protein] reductase I: fabI (CT43_CH1154). Alternatively: Butyryl-[acp] + NADP+ <=> But-2-enoyl-[acyl-carrier protein] + NADPH + H+ (R04430, EC 1.3.1.10). Catalysed by enoyl-[acyl-carrier protein] reductase I: fabI.
5) Butyryl-[acp] + Malonyl-[acyl-carrier protein] => 3-Oxohexanoyl-[acp]. Butyryl-[acp] + Malonyl-[acyl-carrier protein] <=> 3-Oxohexanoyl-[acp] + CO2 + Acyl-carrier protein (R04952, EC 2.3.1.179). Catalysed by 3-oxoacyl-[acyl-carrier-protein] synthase II: fabF.
6) 3-Oxohexanoyl-[acp] <=> (3R)-3-Hydroxyhexanoyl-[acyl-carrier protein]. (3R)-3-Hydroxyhexanoyl-[acyl-carrier protein] + NADP+ <=> 3-Oxohexanoyl-[acp] + NADPH + H+ (R04953, EC 1.1.1.100). Catalysed by 3-oxoacyl-[acyl-carrier protein] reductase: CT43_CH1710, CT43_CH3130, CT43_CH3251, fabG.
7) (3R)-3-Hydroxyhexanoyl-[acyl-carrier protein] <=> trans-Hex-2-enoyl-[acp]. (3R)-3-Hydroxyhexanoyl-[acyl-carrier protein] <=> trans-Hex-2-enoyl-[acp] + H2O (R04954, EC 4.2.1.59). Catalysed by 3-hydroxyacyl-[acyl-carrier-protein] dehydratase: CT43_CH2893, fabZ.
8) trans-Hex-2-enoyl-[acp] <=> Hexanoyl-[acp]. Hexanoyl-[acp] + NAD+ <=> trans-Hex-2-enoyl-[acp] + NADH + H+ (R04955, EC 1.3.1.9). Catalysed by enoyl-[acyl-carrier protein] reductase I: fabI. Alternatively: Hexanoyl-[acp] + NADP+ <=> trans-Hex-2-enoyl-[acp] + NADPH + H+ (R04956, EC 1.3.1.10). Catalysed by enoyl-[acyl-carrier protein] reductase I: fabI.
9) Hexanoyl-[acp] + Malonyl-[acyl-carrier protein] => 3-Oxooctanoyl-[acp]. Hexanoyl-[acp] + Malonyl-[acyl-carrier protein] <=> 3-Oxooctanoyl-[acp] + CO2 + Acyl-carrier protein (R04957, EC 2.3.1.179). Catalysed by 3-oxoacyl-[acyl-carrier-protein] synthase II: fabF.
10) 3-Oxooctanoyl-[acp] <=> (3R)-3-Hydroxyoctanoyl-[acyl-carrier protein]. (3R)-3-Hydroxyoctanoyl-[acyl-carrier protein] + NADP+ <=> 3-Oxooctanoyl-[acp] + NADPH + H+ (R04536, EC 1.1.1.100). Catalysed by 3-oxoacyl-[acyl-carrier protein] reductase: CT43_CH1710, CT43_CH3130, CT43_CH3251, fabG.
11) (3R)-3-Hydroxyoctanoyl-[acyl-carrier protein] <=> trans-Oct-2-enoyl-[acp]. (3R)-3-Hydroxyoctanoyl-[acyl-carrier protein] <=> trans-Oct-2-enoyl-[acp] + H2O (R04537, EC 4.2.1.59). Catalysed by 3-hydroxyacyl-[acyl-carrier-protein] dehydratase: CT43_CH2893, fabZ.
12) trans-Oct-2-enoyl-[acp] <=> Octanoyl-[acp]. Octanoyl-[acp] + NAD+ <=> trans-Oct-2-enoyl-[acp] + NADH + H+ (R04958, EC 1.3.1.9). Catalysed by enoyl-[acyl-carrier protein] reductase I: fabI. Alternatively: Octanoyl-[acp] + NADP+ <=> trans-Oct-2-enoyl-[acp] + NADPH + H+ (R04959, EC 1.3.1.10). Catalysed by enoyl-[acyl-carrier protein] reductase I: fabI.
13) Octanoyl-[acp] + Malonyl-[acyl-carrier protein] => 3-Oxodecanoyl-[acp]. Octanoyl-[acp] + Malonyl-[acyl-carrier protein] <=> 3-Oxodecanoyl-[acp] + CO2 + Acyl-carrier protein (R04960, EC 2.3.1.179). Catalysed by 3-oxoacyl-[acyl-carrier-protein] synthase II: fabF.
14) 3-Oxodecanoyl-[acp] <=> (3R)-3-Hydroxydecanoyl-[acyl-carrier protein]. (3R)-3-Hydroxydecanoyl-[acyl-carrier protein] + NADP+ <=> 3-Oxodecanoyl-[acp] + NADPH (R04534, EC 1.1.1.100). Catalysed by 3-oxoacyl-[acyl-carrier protein] reductase: CT43_CH1710, CT43_CH3130, CT43_CH3251, fabG.
15) (3R)-3-Hydroxydecanoyl-[acyl-carrier protein] <=> trans-Dec-2-enoyl-[acp]. (3R)-3-Hydroxydecanoyl-[acyl-carrier protein] <=> trans-Dec-2-enoyl-[acp] + H2O (R04535, EC 4.2.1.59). Catalysed by 3-hydroxyacyl-[acyl-carrier-protein] dehydratase: CT43_CH2893, fabZ.
16) trans-Dec-2-enoyl-[acp] <=> Decanoyl-[acp]. Decanoyl-[acp] + NAD+ <=> trans-Dec-2-enoyl-[acp] + NADH + H+ (R04961, EC 1.3.1.9). Catalysed by enoyl-[acyl-carrier protein] reductase I: fabI. Alternatively: Decanoyl-[acp] + NADP+ <=> trans-Dec-2-enoyl-[acp] + NADPH + H+ (R04962, EC 1.3.1.10). Catalysed by enoyl-[acyl-carrier protein] reductase I: fabI.
17) Decanoyl-[acp] + Malonyl-[acyl-carrier protein] => 3-Oxododecanoyl-[acp]. Decanoyl-[acp] + Malonyl-[acyl-carrier protein] <=> 3-Oxododecanoyl-[acp] + CO2 + Acyl-carrier protein (R04963, EC 2.3.1.179). Catalysed by 3-oxoacyl-[acyl-carrier-protein] synthase II: fabF.
18) 3-Oxododecanoyl-[acp] <=> (3R)-3-Hydroxydodecanoyl-[acyl-carrier protein]. (3R)-3-Hydroxydodecanoyl-[acyl-carrier protein] + NADP+ <=> 3-Oxododecanoyl-[acp] + NADPH + H+ (R04964, EC 1.1.1.100). Catalysed by 3-oxoacyl-[acyl-carrier protein] reductase: CT43_CH1710, CT43_CH3130, CT43_CH3251, fabG.
19) (3R)-3-Hydroxydodecanoyl-[acyl-carrier protein] <=> trans-Dodec-2-enoyl-[acp]. (3R)-3-Hydroxydodecanoyl-[acyl-carrier protein] <=> trans-Dodec-2-enoyl-[acp] + H2O (R04965, EC 4.2.1.59). Catalysed by 3-hydroxyacyl-[acyl-carrier-protein] dehydratase: CT43_CH2893, fabZ.
20) trans-Dodec-2-enoyl-[acp] <=> Dodecanoyl-[acyl-carrier protein]. Dodecanoyl-[acyl-carrier protein] + NAD+ <=> trans-Dodec-2-enoyl-[acp] + NADH + H+ (R04724, EC 1.3.1.9). Catalysed by enoyl-[acyl-carrier protein] reductase I: fabI. Alternatively: Dodecanoyl-[acyl-carrier protein] + NADP+ <=> trans-Dodec-2-enoyl-[acp] + NADPH + H+ (R04725, EC 1.3.1.10). Catalysed by enoyl-[acyl-carrier protein] reductase I: fabI.
21) Dodecanoyl-[acyl-carrier protein] + Malonyl-[acyl-carrier protein] => 3-Oxotetradecanoyl-[acp]. Dodecanoyl-[acyl-carrier protein] + Malonyl-[acyl-carrier protein] <=> 3-Oxotetradecanoyl-[acp] + CO2 + Acyl-carrier protein (R04726, EC 2.3.1.179). Catalysed by 3-oxoacyl-[acyl-carrier-protein] synthase II: fabF.
22) 3-Oxotetradecanoyl-[acp] <=> (3R)-3-Hydroxytetradecanoyl-[acyl-carrier protein]. (3R)-3-Hydroxytetradecanoyl-[acyl-carrier protein] + NADP+ <=> 3-Oxotetradecanoyl-[acp] + NADPH + H+ (R04566, EC 1.1.1.100). Catalysed by 3-oxoacyl-[acyl-carrier protein] reductase: CT43_CH1710, CT43_CH3130, CT43_CH3251, fabG.
23) (3R)-3-Hydroxytetradecanoyl-[acyl-carrier protein] <=> trans-Tetradec-2-enoyl-[acp]. (3R)-3-Hydroxytetradecanoyl-[acyl-carrier protein] <=> trans-Tetradec-2-enoyl-[acp] + H2O (R04568, EC 4.2.1.59). Catalysed by 3-hydroxyacyl-[acyl-carrier-protein] dehydratase: CT43_CH2893, fabZ.
24) trans-Tetradec-2-enoyl-[acp] <=> Tetradecanoyl-[acp]. Tetradecanoyl-[acp] + NAD+ <=> trans-Tetradec-2-enoyl-[acp] + NADH + H+ (R04966, EC 1.3.1.9). Catalysed by enoyl-[acyl-carrier protein] reductase I: fabI. Alternatively: Tetradecanoyl-[acp] + NADP+ <=> trans-Tetradec-2-enoyl-[acp] + NADPH + H+ (R04967, EC 1.3.1.10). Catalysed by enoyl-[acyl-carrier protein] reductase I: fabI.
25) Tetradecanoyl-[acp] + Malonyl-[acyl-carrier protein] => 3-Oxohexadecanoyl-[acp]. Tetradecanoyl-[acp] + Malonyl-[acyl-carrier protein] <=> 3-Oxohexadecanoyl-[acp] + CO2 + Acyl-carrier protein (R04968, EC 2.3.1.179). Catalysed by 3-oxoacyl-[acyl-carrier-protein] synthase II: fabF.
26) 3-Oxohexadecanoyl-[acp] <=> (3R)-3-Hydroxypalmitoyl-[acyl-carrier protein]. (3R)-3-Hydroxypalmitoyl-[acyl-carrier protein] + NADP+ <=> 3-Oxohexadecanoyl-[acp] + NADPH + H+ (R04543, EC 1.1.1.100). Catalysed by 3-oxoacyl-[acyl-carrier protein] reductase: CT43_CH1710, CT43_CH3130, CT43_CH3251, fabG.
27) (3R)-3-Hydroxypalmitoyl-[acyl-carrier protein] <=> trans-Hexadec-2-enoyl-[acp]. (3R)-3-Hydroxypalmitoyl-[acyl-carrier protein] <=> trans-Hexadec-2-enoyl-[acp] + H2O (R04544, EC 4.2.1.59). Catalysed by 3-hydroxyacyl-[acyl-carrier-protein] dehydratase: CT43_CH2893, fabZ.
28) trans-Hexadec-2-enoyl-[acp] <=> Hexadecanoyl-[acp]. Hexadecanoyl-[acp] + NAD+ <=> trans-Hexadec-2-enoyl-[acp] + NADH + H+ (R04969, EC 1.3.1.9). Catalysed by enoyl-[acyl-carrier protein] reductase I: fabI. Alternatively: Hexadecanoyl-[acp] + NADP+ <=> trans-Hexadec-2-enoyl-[acp] + NADPH + H+ (R04970, EC 1.3.1.10). Catalysed by enoyl-[acyl-carrier protein] reductase I: fabI.

Fatty acid biosynthesis, initiation (module M00082, complete in this genome):
1) Acetyl-CoA <=> Malonyl-CoA. ATP + Acetyl-CoA + HCO3- <=> ADP + Orthophosphate + Malonyl-CoA (R00742, EC 6.4.1.2). Catalysed by acetyl-CoA carboxylase, biotin carboxylase subunit: CT43_CH2468, accC (CT43_CH4198); acetyl-CoA carboxylase carboxyl transferase subunit alpha: accA (CT43_CH2983), accA (CT43_CH4620); acetyl-CoA carboxylase carboxyl transferase subunit beta: accD (CT43_CH4621); acetyl-CoA carboxylase biotin carboxyl carrier protein: CT43_CH2469, accB (CT43_CH4199).
2) Malonyl-CoA => Malonyl-[acyl-carrier protein]. Malonyl-CoA + Acyl-carrier protein <=> CoA + Malonyl-[acyl-carrier protein] (R01626, EC 2.3.1.39). Catalysed by [acyl-carrier-protein] S-malonyltransferase: fabD (CT43_CH3852).
3) From the substrate of step 1: Acetyl-CoA => Acetyl-[acyl-carrier protein]. Reaction R01624. No gene is listed for this step.
4) Acetyl-[acyl-carrier protein] + Malonyl-[acyl-carrier protein] => Acetoacetyl-[acp]. Reaction R04355 (fabF), as in step 1 of module M00083.
Alternative to steps 3-4: Acetyl-CoA + Malonyl-[acyl-carrier protein] => Acetoacetyl-[acp]. Acetyl-CoA + Malonyl-[acyl-carrier protein] <=> Acetoacetyl-[acp] + CoA + CO2 (R10707, EC 2.3.1.180). Catalysed by 3-oxoacyl-[acyl-carrier-protein] synthase III: fabH (CT43_CH1110), CT43_CH1694.

Further reactions:
Hexadecanoic acid => Palmitoyl-CoA. ATP + Hexadecanoic acid + CoA <=> AMP + Palmitoyl-CoA + Diphosphate (R01280, EC 6.2.1.3). Catalysed by long-chain-fatty-acid---CoA ligase: CT43_CH1040, fadD (CT43_CH4545).
Acyl-[acyl-carrier protein] + Malonyl-[acyl-carrier protein] => 3-Oxoacyl-[acyl-carrier protein]. Acyl-[acyl-carrier protein] + Malonyl-[acyl-carrier protein] <=> 3-Oxoacyl-[acyl-carrier protein] + CO2 + Acyl-carrier protein (R02768, EC 2.3.1.179). Catalysed by 3-oxoacyl-[acyl-carrier-protein] synthase II: fabF.
3-Oxoacyl-[acyl-carrier protein] <=> (3R)-3-Hydroxyacyl-[acyl-carrier protein]. (3R)-3-Hydroxyacyl-[acyl-carrier protein] + NADP+ <=> 3-Oxoacyl-[acyl-carrier protein] + NADPH + H+ (R02767, EC 1.1.1.100). Catalysed by 3-oxoacyl-[acyl-carrier protein] reductase: CT43_CH1710, CT43_CH3130, CT43_CH3251, fabG.
(3R)-3-Hydroxyacyl-[acyl-carrier protein] <=> trans-2,3-Dehydroacyl-[acyl-carrier protein]. (3R)-3-Hydroxyacyl-[acyl-carrier protein] <=> trans-2,3-Dehydroacyl-[acyl-carrier protein] + H2O (R10208, EC 4.2.1.59). Catalysed by 3-hydroxyacyl-[acyl-carrier-protein] dehydratase: CT43_CH2893, fabZ.
trans-2,3-Dehydroacyl-[acyl-carrier protein] <=> Acyl-[acyl-carrier protein]. Acyl-[acyl-carrier protein] + NAD+ <=> trans-2,3-Dehydroacyl-[acyl-carrier protein] + NADH + H+ (R01403, EC 1.3.1.9). Catalysed by enoyl-[acyl-carrier protein] reductase I: fabI.
trans-2,3-Dehydroacyl-[acyl-carrier protein] <=> Acyl-[acyl-carrier protein]. Acyl-[acyl-carrier protein] + NADP+ <=> trans-2,3-Dehydroacyl-[acyl-carrier protein] + NADPH + H+ (R01404, EC 1.3.1.10). Catalysed by enoyl-[acyl-carrier protein] reductase I: fabI.
Hexadecanoyl-[acp] + Malonyl-[acyl-carrier protein] => 3-Oxostearoyl-[acp]. Hexadecanoyl-[acp] + Malonyl-[acyl-carrier protein] <=> 3-Oxostearoyl-[acp] + Acyl-carrier protein + CO2 (R07762, EC 2.3.1.179). Catalysed by 3-oxoacyl-[acyl-carrier-protein] synthase II: fabF.
3-Oxostearoyl-[acp] <=> (3R)-3-Hydroxyoctadecanoyl-[acyl-carrier protein]. 3-Oxostearoyl-[acp] + NADPH + H+ <=> (3R)-3-Hydroxyoctadecanoyl-[acyl-carrier protein] + NADP+ (R07763, EC 1.1.1.100). Catalysed by 3-oxoacyl-[acyl-carrier protein] reductase: CT43_CH1710, CT43_CH3130, CT43_CH3251, fabG.
(3R)-3-Hydroxyoctadecanoyl-[acyl-carrier protein] <=> (2E)-Octadecenoyl-[acp]. (3R)-3-Hydroxyoctadecanoyl-[acyl-carrier protein] <=> (2E)-Octadecenoyl-[acp] + H2O (R07764, EC 2.3.1.-, 4.2.1.-). Catalysed by 3-hydroxyacyl-[acyl-carrier-protein] dehydratase: CT43_CH2893, fabZ.
(2E)-Octadecenoyl-[acp] <=> Octadecanoyl-[acyl-carrier protein]. (2E)-Octadecenoyl-[acp] + NADH + H+ <=> Octadecanoyl-[acyl-carrier protein] + NAD+ (R07765, EC 1.3.1.9). Catalysed by enoyl-[acyl-carrier protein] reductase I: fabI.
Long-chain fatty acid => Long-chain acyl-CoA. ATP + Long-chain fatty acid + CoA <=> AMP + Diphosphate + Long-chain acyl-CoA (R00390, EC 6.2.1.3). Catalysed by long-chain-fatty-acid---CoA ligase: CT43_CH1040, fadD.

Other genes on the map:
acpP (CT43_CH3850): acyl carrier protein [K02078]

Modules complete in this genome:
beta-Oxidation, acyl-CoA synthesis (M00086)
Fatty acid biosynthesis, initiation (M00082)
Fatty acid biosynthesis, elongation (M00083)
